A KEGG organism pathway
Organism: Suncus etruscus (white-toothed pygmy shrew) (Eukaryotes > Animals > Mammals > Eulipotyphla) (part 1 of 2)
Derived from the reference map by orthology, which does not show that the pathway is active here.

## Reaction sequence 1
1) Acetyl-[acyl-carrier protein] + Malonyl-[acyl-carrier protein] => Acetoacetyl-[acp]. Acetyl-[acyl-carrier protein] + Malonyl-[acyl-carrier protein] <=> Acetoacetyl-[acp] + CO2 + Acyl-carrier protein (R04355, EC 2.3.1.179, 2.3.1.85). Catalysed by fatty acid synthase, animal type: FASN (126013899); 3-oxoacyl-[acyl-carrier-protein] synthase II: OXSM (125997879).
2) Acetoacetyl-[acp] => (3R)-3-Hydroxybutanoyl-[acyl-carrier protein]. (3R)-3-Hydroxybutanoyl-[acyl-carrier protein] + NADP+ <=> Acetoacetyl-[acp] + NADPH + H+ (R04533, EC 2.3.1.85, 1.1.1.-). Catalysed by fatty acid synthase, animal type: FASN; carbonyl reductase 4 / 3-oxoacyl-[acyl-carrier protein] reductase beta subunit: CBR4 (126005979).
3) (3R)-3-Hydroxybutanoyl-[acyl-carrier protein] => But-2-enoyl-[acyl-carrier protein]. (3R)-3-Hydroxybutanoyl-[acyl-carrier protein] <=> But-2-enoyl-[acyl-carrier protein] + H2O (R04428, EC 2.3.1.85, 4.2.1.-). Catalysed by fatty acid synthase, animal type: FASN; 3-hydroxyacyl-thioester dehydratase, animal type: HTD2 (126013223), 126026117.
4) But-2-enoyl-[acyl-carrier protein] => Butyryl-[acp]. Butyryl-[acp] + NADP+ <=> But-2-enoyl-[acyl-carrier protein] + NADPH + H+ (R04430, EC 2.3.1.85, 1.3.1.-). Catalysed by fatty acid synthase, animal type: FASN; mitochondrial enoyl-[acyl-carrier protein] reductase / trans-2-enoyl-CoA reductase: MECR (126011156).
5) Butyryl-[acp] + Malonyl-[acyl-carrier protein] => 3-Oxohexanoyl-[acp]. Butyryl-[acp] + Malonyl-[acyl-carrier protein] <=> 3-Oxohexanoyl-[acp] + CO2 + Acyl-carrier protein (R04952, EC 2.3.1.179, 2.3.1.85). Catalysed by fatty acid synthase, animal type: FASN; 3-oxoacyl-[acyl-carrier-protein] synthase II: OXSM.
6) 3-Oxohexanoyl-[acp] => (3R)-3-Hydroxyhexanoyl-[acyl-carrier protein]. (3R)-3-Hydroxyhexanoyl-[acyl-carrier protein] + NADP+ <=> 3-Oxohexanoyl-[acp] + NADPH + H+ (R04953, EC 2.3.1.85, 1.1.1.-). Catalysed by fatty acid synthase, animal type: FASN; carbonyl reductase 4 / 3-oxoacyl-[acyl-carrier protein] reductase beta subunit: CBR4.
7) (3R)-3-Hydroxyhexanoyl-[acyl-carrier protein] => trans-Hex-2-enoyl-[acp]. (3R)-3-Hydroxyhexanoyl-[acyl-carrier protein] <=> trans-Hex-2-enoyl-[acp] + H2O (R04954, EC 2.3.1.85, 4.2.1.-). Catalysed by fatty acid synthase, animal type: FASN; 3-hydroxyacyl-thioester dehydratase, animal type: HTD2, 126026117.
8) trans-Hex-2-enoyl-[acp] => Hexanoyl-[acp]. Hexanoyl-[acp] + NADP+ <=> trans-Hex-2-enoyl-[acp] + NADPH + H+ (R04956, EC 2.3.1.85, 1.3.1.-). Catalysed by fatty acid synthase, animal type: FASN; mitochondrial enoyl-[acyl-carrier protein] reductase / trans-2-enoyl-CoA reductase: MECR.
9) Hexanoyl-[acp] + Malonyl-[acyl-carrier protein] => 3-Oxooctanoyl-[acp]. Hexanoyl-[acp] + Malonyl-[acyl-carrier protein] <=> 3-Oxooctanoyl-[acp] + CO2 + Acyl-carrier protein (R04957, EC 2.3.1.179, 2.3.1.85). Catalysed by fatty acid synthase, animal type: FASN; 3-oxoacyl-[acyl-carrier-protein] synthase II: OXSM.
10) 3-Oxooctanoyl-[acp] => (3R)-3-Hydroxyoctanoyl-[acyl-carrier protein]. (3R)-3-Hydroxyoctanoyl-[acyl-carrier protein] + NADP+ <=> 3-Oxooctanoyl-[acp] + NADPH + H+ (R04536, EC 2.3.1.85, 1.1.1.-). Catalysed by fatty acid synthase, animal type: FASN; carbonyl reductase 4 / 3-oxoacyl-[acyl-carrier protein] reductase beta subunit: CBR4.
11) (3R)-3-Hydroxyoctanoyl-[acyl-carrier protein] => trans-Oct-2-enoyl-[acp]. (3R)-3-Hydroxyoctanoyl-[acyl-carrier protein] <=> trans-Oct-2-enoyl-[acp] + H2O (R04537, EC 2.3.1.85, 4.2.1.-). Catalysed by fatty acid synthase, animal type: FASN; 3-hydroxyacyl-thioester dehydratase, animal type: HTD2, 126026117.
12) trans-Oct-2-enoyl-[acp] => Octanoyl-[acp]. Octanoyl-[acp] + NADP+ <=> trans-Oct-2-enoyl-[acp] + NADPH + H+ (R04959, EC 2.3.1.85, 1.3.1.-). Catalysed by fatty acid synthase, animal type: FASN; mitochondrial enoyl-[acyl-carrier protein] reductase / trans-2-enoyl-CoA reductase: MECR.
13) Octanoyl-[acp] + Malonyl-[acyl-carrier protein] => 3-Oxodecanoyl-[acp]. Octanoyl-[acp] + Malonyl-[acyl-carrier protein] <=> 3-Oxodecanoyl-[acp] + CO2 + Acyl-carrier protein (R04960, EC 2.3.1.179, 2.3.1.85). Catalysed by fatty acid synthase, animal type: FASN; 3-oxoacyl-[acyl-carrier-protein] synthase II: OXSM.
14) 3-Oxodecanoyl-[acp] => (3R)-3-Hydroxydecanoyl-[acyl-carrier protein]. (3R)-3-Hydroxydecanoyl-[acyl-carrier protein] + NADP+ <=> 3-Oxodecanoyl-[acp] + NADPH (R04534, EC 2.3.1.85, 1.1.1.-). Catalysed by fatty acid synthase, animal type: FASN; carbonyl reductase 4 / 3-oxoacyl-[acyl-carrier protein] reductase beta subunit: CBR4.
15) (3R)-3-Hydroxydecanoyl-[acyl-carrier protein] => trans-Dec-2-enoyl-[acp]. (3R)-3-Hydroxydecanoyl-[acyl-carrier protein] <=> trans-Dec-2-enoyl-[acp] + H2O (R04535, EC 2.3.1.85, 4.2.1.-). Catalysed by fatty acid synthase, animal type: FASN; 3-hydroxyacyl-thioester dehydratase, animal type: HTD2, 126026117.
16) trans-Dec-2-enoyl-[acp] => Decanoyl-[acp]. Decanoyl-[acp] + NADP+ <=> trans-Dec-2-enoyl-[acp] + NADPH + H+ (R04962, EC 2.3.1.85, 1.3.1.-). Catalysed by fatty acid synthase, animal type: FASN; mitochondrial enoyl-[acyl-carrier protein] reductase / trans-2-enoyl-CoA reductase: MECR.
17) Decanoyl-[acp] + Malonyl-[acyl-carrier protein] => 3-Oxododecanoyl-[acp]. Decanoyl-[acp] + Malonyl-[acyl-carrier protein] <=> 3-Oxododecanoyl-[acp] + CO2 + Acyl-carrier protein (R04963, EC 2.3.1.179, 2.3.1.85). Catalysed by fatty acid synthase, animal type: FASN; 3-oxoacyl-[acyl-carrier-protein] synthase II: OXSM.
18) 3-Oxododecanoyl-[acp] => (3R)-3-Hydroxydodecanoyl-[acyl-carrier protein]. (3R)-3-Hydroxydodecanoyl-[acyl-carrier protein] + NADP+ <=> 3-Oxododecanoyl-[acp] + NADPH + H+ (R04964, EC 2.3.1.85, 1.1.1.-). Catalysed by fatty acid synthase, animal type: FASN; carbonyl reductase 4 / 3-oxoacyl-[acyl-carrier protein] reductase beta subunit: CBR4.
19) (3R)-3-Hydroxydodecanoyl-[acyl-carrier protein] => trans-Dodec-2-enoyl-[acp]. (3R)-3-Hydroxydodecanoyl-[acyl-carrier protein] <=> trans-Dodec-2-enoyl-[acp] + H2O (R04965, EC 2.3.1.85, 4.2.1.-). Catalysed by fatty acid synthase, animal type: FASN; 3-hydroxyacyl-thioester dehydratase, animal type: HTD2, 126026117.
20) trans-Dodec-2-enoyl-[acp] => Dodecanoyl-[acyl-carrier protein]. Dodecanoyl-[acyl-carrier protein] + NADP+ <=> trans-Dodec-2-enoyl-[acp] + NADPH + H+ (R04725, EC 2.3.1.85, 1.3.1.-). Catalysed by fatty acid synthase, animal type: FASN; mitochondrial enoyl-[acyl-carrier protein] reductase / trans-2-enoyl-CoA reductase: MECR.
21) Dodecanoyl-[acyl-carrier protein] + Malonyl-[acyl-carrier protein] => 3-Oxotetradecanoyl-[acp]. Dodecanoyl-[acyl-carrier protein] + Malonyl-[acyl-carrier protein] <=> 3-Oxotetradecanoyl-[acp] + CO2 + Acyl-carrier protein (R04726, EC 2.3.1.179, 2.3.1.85). Catalysed by fatty acid synthase, animal type: FASN; 3-oxoacyl-[acyl-carrier-protein] synthase II: OXSM.
22) 3-Oxotetradecanoyl-[acp] => (3R)-3-Hydroxytetradecanoyl-[acyl-carrier protein]. (3R)-3-Hydroxytetradecanoyl-[acyl-carrier protein] + NADP+ <=> 3-Oxotetradecanoyl-[acp] + NADPH + H+ (R04566, EC 2.3.1.85, 1.1.1.-). Catalysed by fatty acid synthase, animal type: FASN; carbonyl reductase 4 / 3-oxoacyl-[acyl-carrier protein] reductase beta subunit: CBR4.
23) (3R)-3-Hydroxytetradecanoyl-[acyl-carrier protein] => trans-Tetradec-2-enoyl-[acp]. (3R)-3-Hydroxytetradecanoyl-[acyl-carrier protein] <=> trans-Tetradec-2-enoyl-[acp] + H2O (R04568, EC 2.3.1.85, 4.2.1.-). Catalysed by fatty acid synthase, animal type: FASN; 3-hydroxyacyl-thioester dehydratase, animal type: HTD2, 126026117.
24) trans-Tetradec-2-enoyl-[acp] => Tetradecanoyl-[acp]. Tetradecanoyl-[acp] + NADP+ <=> trans-Tetradec-2-enoyl-[acp] + NADPH + H+ (R04967, EC 2.3.1.85, 1.3.1.-). Catalysed by fatty acid synthase, animal type: FASN; mitochondrial enoyl-[acyl-carrier protein] reductase / trans-2-enoyl-CoA reductase: MECR.
25) Tetradecanoyl-[acp] + Malonyl-[acyl-carrier protein] => 3-Oxohexadecanoyl-[acp]. Tetradecanoyl-[acp] + Malonyl-[acyl-carrier protein] <=> 3-Oxohexadecanoyl-[acp] + CO2 + Acyl-carrier protein (R04968, EC 2.3.1.179, 2.3.1.85). Catalysed by fatty acid synthase, animal type: FASN; 3-oxoacyl-[acyl-carrier-protein] synthase II: OXSM.
26) 3-Oxohexadecanoyl-[acp] => (3R)-3-Hydroxypalmitoyl-[acyl-carrier protein]. (3R)-3-Hydroxypalmitoyl-[acyl-carrier protein] + NADP+ <=> 3-Oxohexadecanoyl-[acp] + NADPH + H+ (R04543, EC 2.3.1.85, 1.1.1.-). Catalysed by fatty acid synthase, animal type: FASN; carbonyl reductase 4 / 3-oxoacyl-[acyl-carrier protein] reductase beta subunit: CBR4.
27) (3R)-3-Hydroxypalmitoyl-[acyl-carrier protein] => trans-Hexadec-2-enoyl-[acp]. (3R)-3-Hydroxypalmitoyl-[acyl-carrier protein] <=> trans-Hexadec-2-enoyl-[acp] + H2O (R04544, EC 2.3.1.85, 4.2.1.-). Catalysed by fatty acid synthase, animal type: FASN; 3-hydroxyacyl-thioester dehydratase, animal type: HTD2, 126026117.
28) trans-Hexadec-2-enoyl-[acp] => Hexadecanoyl-[acp]. Hexadecanoyl-[acp] + NADP+ <=> trans-Hexadec-2-enoyl-[acp] + NADPH + H+ (R04970, EC 2.3.1.85, 1.3.1.-). Catalysed by fatty acid synthase, animal type: FASN; mitochondrial enoyl-[acyl-carrier protein] reductase / trans-2-enoyl-CoA reductase: MECR.

## Reaction sequence 2
1) Palmitoyl-CoA => trans-Hexadec-2-enoyl-CoA. Palmitoyl-CoA + FAD <=> trans-Hexadec-2-enoyl-CoA + FADH2 (R01279, EC 1.3.3.6, 1.3.8.7, 1.3.8.8, 1.3.8.9). Catalysed by acyl-CoA oxidase: ACOX1 (126004317), ACOX3 (126020941); acyl-CoA dehydrogenase: ACADM (126006574); long-chain-acyl-CoA dehydrogenase: ACADL (126023573); very long chain acyl-CoA dehydrogenase: ACADVL (125998010).
2) trans-Hexadec-2-enoyl-CoA <=> (S)-3-Hydroxyhexadecanoyl-CoA. (S)-3-Hydroxyhexadecanoyl-CoA <=> trans-Hexadec-2-enoyl-CoA + H2O (R04738, EC 4.2.1.17). Catalysed by enoyl-CoA hydratase: ECHS1 (126033579); enoyl-CoA hydratase / 3-hydroxyacyl-CoA dehydrogenase / 3,2-trans-enoyl-CoA isomerase: EHHADH (126012106); enoyl-CoA hydratase / long-chain 3-hydroxyacyl-CoA dehydrogenase: HADHA (126024031).
3) (S)-3-Hydroxyhexadecanoyl-CoA <=> 3-Oxopalmitoyl-CoA. (S)-3-Hydroxyhexadecanoyl-CoA + NAD+ <=> 3-Oxopalmitoyl-CoA + NADH + H+ (R04737, EC 1.1.1.211, 1.1.1.35). Catalysed by 3-hydroxyacyl-CoA dehydrogenase: HADH (126027902); enoyl-CoA hydratase / 3-hydroxyacyl-CoA dehydrogenase / 3,2-trans-enoyl-CoA isomerase: EHHADH; enoyl-CoA hydratase / long-chain 3-hydroxyacyl-CoA dehydrogenase: HADHA.
4) 3-Oxopalmitoyl-CoA <=> Tetradecanoyl-CoA + Acetyl-CoA. Tetradecanoyl-CoA + Acetyl-CoA <=> CoA + 3-Oxopalmitoyl-CoA (R03991, EC 2.3.1.16). Catalysed by acetyl-CoA acyltransferase 2: ACAA2 (126020085); acetyl-CoA acyltransferase: HADHB (126024036); acetyl-CoA acyltransferase 1: ACAA1 (125998143).
5) Tetradecanoyl-CoA => trans-Tetradec-2-enoyl-CoA. Tetradecanoyl-CoA + FAD <=> trans-Tetradec-2-enoyl-CoA + FADH2 (R03990, EC 1.3.3.6, 1.3.8.7, 1.3.8.8, 1.3.8.9). Catalysed by acyl-CoA oxidase: ACOX1, ACOX3; acyl-CoA dehydrogenase: ACADM; long-chain-acyl-CoA dehydrogenase: ACADL; very long chain acyl-CoA dehydrogenase: ACADVL.
6) trans-Tetradec-2-enoyl-CoA <=> (S)-3-Hydroxytetradecanoyl-CoA. (S)-3-Hydroxytetradecanoyl-CoA <=> trans-Tetradec-2-enoyl-CoA + H2O (R04740, EC 4.2.1.17). Catalysed by enoyl-CoA hydratase: ECHS1; enoyl-CoA hydratase / 3-hydroxyacyl-CoA dehydrogenase / 3,2-trans-enoyl-CoA isomerase: EHHADH; enoyl-CoA hydratase / long-chain 3-hydroxyacyl-CoA dehydrogenase: HADHA.
7) (S)-3-Hydroxytetradecanoyl-CoA <=> 3-Oxotetradecanoyl-CoA. (S)-3-Hydroxytetradecanoyl-CoA + NAD+ <=> 3-Oxotetradecanoyl-CoA + NADH (R04739, EC 1.1.1.211, 1.1.1.35). Catalysed by 3-hydroxyacyl-CoA dehydrogenase: HADH; enoyl-CoA hydratase / 3-hydroxyacyl-CoA dehydrogenase / 3,2-trans-enoyl-CoA isomerase: EHHADH; enoyl-CoA hydratase / long-chain 3-hydroxyacyl-CoA dehydrogenase: HADHA.
8) 3-Oxotetradecanoyl-CoA <=> Lauroyl-CoA + Acetyl-CoA. Lauroyl-CoA + Acetyl-CoA <=> CoA + 3-Oxotetradecanoyl-CoA (R03858, EC 2.3.1.16). Catalysed by acetyl-CoA acyltransferase 2: ACAA2; acetyl-CoA acyltransferase: HADHB; acetyl-CoA acyltransferase 1: ACAA1.
9) Lauroyl-CoA => 2-trans-Dodecenoyl-CoA. Lauroyl-CoA + FAD <=> 2-trans-Dodecenoyl-CoA + FADH2 (R03857, EC 1.3.3.6, 1.3.8.7, 1.3.8.8). Catalysed by acyl-CoA oxidase: ACOX1, ACOX3; acyl-CoA dehydrogenase: ACADM; long-chain-acyl-CoA dehydrogenase: ACADL.
10) 2-trans-Dodecenoyl-CoA <=> (S)-3-Hydroxydodecanoyl-CoA. (S)-3-Hydroxydodecanoyl-CoA <=> 2-trans-Dodecenoyl-CoA + H2O (R04170, EC 4.2.1.17). Catalysed by enoyl-CoA hydratase: ECHS1; enoyl-CoA hydratase / 3-hydroxyacyl-CoA dehydrogenase / 3,2-trans-enoyl-CoA isomerase: EHHADH; enoyl-CoA hydratase / long-chain 3-hydroxyacyl-CoA dehydrogenase: HADHA.
11) (S)-3-Hydroxydodecanoyl-CoA <=> 3-Oxododecanoyl-CoA. (S)-3-Hydroxydodecanoyl-CoA + NAD+ <=> 3-Oxododecanoyl-CoA + NADH + H+ (R04741, EC 1.1.1.211, 1.1.1.35). Catalysed by 3-hydroxyacyl-CoA dehydrogenase: HADH; enoyl-CoA hydratase / 3-hydroxyacyl-CoA dehydrogenase / 3,2-trans-enoyl-CoA isomerase: EHHADH; enoyl-CoA hydratase / long-chain 3-hydroxyacyl-CoA dehydrogenase: HADHA.
12) 3-Oxododecanoyl-CoA <=> Decanoyl-CoA + Acetyl-CoA. Decanoyl-CoA + Acetyl-CoA <=> CoA + 3-Oxododecanoyl-CoA (R04742, EC 2.3.1.16). Catalysed by acetyl-CoA acyltransferase 2: ACAA2; acetyl-CoA acyltransferase: HADHB; acetyl-CoA acyltransferase 1: ACAA1.
13) Decanoyl-CoA => trans-Dec-2-enoyl-CoA. Decanoyl-CoA + FAD <=> trans-Dec-2-enoyl-CoA + FADH2 (R04754, EC 1.3.3.6, 1.3.8.7, 1.3.8.8). Catalysed by acyl-CoA oxidase: ACOX1, ACOX3; acyl-CoA dehydrogenase: ACADM; long-chain-acyl-CoA dehydrogenase: ACADL.
14) trans-Dec-2-enoyl-CoA <=> (S)-Hydroxydecanoyl-CoA. (S)-Hydroxydecanoyl-CoA <=> trans-Dec-2-enoyl-CoA + H2O (R04744, EC 4.2.1.17). Catalysed by enoyl-CoA hydratase: ECHS1; enoyl-CoA hydratase / 3-hydroxyacyl-CoA dehydrogenase / 3,2-trans-enoyl-CoA isomerase: EHHADH; enoyl-CoA hydratase / long-chain 3-hydroxyacyl-CoA dehydrogenase: HADHA.
15) (S)-Hydroxydecanoyl-CoA <=> 3-Oxodecanoyl-CoA. (S)-Hydroxydecanoyl-CoA + NAD+ <=> 3-Oxodecanoyl-CoA + NADH + H+ (R04743, EC 1.1.1.211, 1.1.1.35). Catalysed by 3-hydroxyacyl-CoA dehydrogenase: HADH; enoyl-CoA hydratase / 3-hydroxyacyl-CoA dehydrogenase / 3,2-trans-enoyl-CoA isomerase: EHHADH; enoyl-CoA hydratase / long-chain 3-hydroxyacyl-CoA dehydrogenase: HADHA.
16) 3-Oxodecanoyl-CoA <=> Octanoyl-CoA + Acetyl-CoA. Octanoyl-CoA + Acetyl-CoA <=> CoA + 3-Oxodecanoyl-CoA (R03778, EC 2.3.1.16). Catalysed by acetyl-CoA acyltransferase 2: ACAA2; acetyl-CoA acyltransferase: HADHB; acetyl-CoA acyltransferase 1: ACAA1.
17) Octanoyl-CoA => trans-Oct-2-enoyl-CoA. Octanoyl-CoA + FAD <=> trans-Oct-2-enoyl-CoA + FADH2 (R03777, EC 1.3.3.6, 1.3.8.7, 1.3.8.8). Catalysed by acyl-CoA oxidase: ACOX1, ACOX3; acyl-CoA dehydrogenase: ACADM; long-chain-acyl-CoA dehydrogenase: ACADL.
18) trans-Oct-2-enoyl-CoA <=> (S)-3-Hydroxyoctanoyl-CoA. (S)-3-Hydroxyoctanoyl-CoA <=> trans-Oct-2-enoyl-CoA + H2O (R04746, EC 4.2.1.17). Catalysed by enoyl-CoA hydratase: ECHS1; enoyl-CoA hydratase / 3-hydroxyacyl-CoA dehydrogenase / 3,2-trans-enoyl-CoA isomerase: EHHADH; enoyl-CoA hydratase / long-chain 3-hydroxyacyl-CoA dehydrogenase: HADHA.
19) (S)-3-Hydroxyoctanoyl-CoA <=> 3-Oxooctanoyl-CoA. (S)-3-Hydroxyoctanoyl-CoA + NAD+ <=> 3-Oxooctanoyl-CoA + NADH + H+ (R04745, EC 1.1.1.211, 1.1.1.35). Catalysed by 3-hydroxyacyl-CoA dehydrogenase: HADH; enoyl-CoA hydratase / 3-hydroxyacyl-CoA dehydrogenase / 3,2-trans-enoyl-CoA isomerase: EHHADH; enoyl-CoA hydratase / long-chain 3-hydroxyacyl-CoA dehydrogenase: HADHA.
20) 3-Oxooctanoyl-CoA <=> Hexanoyl-CoA + Acetyl-CoA. Hexanoyl-CoA + Acetyl-CoA <=> CoA + 3-Oxooctanoyl-CoA (R04747, EC 2.3.1.16). Catalysed by acetyl-CoA acyltransferase 2: ACAA2; acetyl-CoA acyltransferase: HADHB; acetyl-CoA acyltransferase 1: ACAA1.
21) Hexanoyl-CoA => trans-Hex-2-enoyl-CoA. Hexanoyl-CoA + FAD <=> trans-Hex-2-enoyl-CoA + FADH2 (R04751, EC 1.3.3.6, 1.3.8.1, 1.3.8.5, 1.3.8.7, 1.3.8.8). Catalysed by acyl-CoA oxidase: ACOX1, ACOX3; butyryl-CoA dehydrogenase: ACADS (126000621); acyl-CoA dehydrogenase: ACADM; long-chain-acyl-CoA dehydrogenase: ACADL; short-chain 2-methylacyl-CoA dehydrogenase: ACADSB (125994923).
22) trans-Hex-2-enoyl-CoA <=> (S)-Hydroxyhexanoyl-CoA. (S)-Hydroxyhexanoyl-CoA <=> trans-Hex-2-enoyl-CoA + H2O (R04749, EC 4.2.1.17). Catalysed by enoyl-CoA hydratase: ECHS1; enoyl-CoA hydratase / 3-hydroxyacyl-CoA dehydrogenase / 3,2-trans-enoyl-CoA isomerase: EHHADH; enoyl-CoA hydratase / long-chain 3-hydroxyacyl-CoA dehydrogenase: HADHA.
23) (S)-Hydroxyhexanoyl-CoA <=> 3-Oxohexanoyl-CoA. (S)-Hydroxyhexanoyl-CoA + NAD+ <=> 3-Oxohexanoyl-CoA + NADH + H+ (R04748, EC 1.1.1.211, 1.1.1.35). Catalysed by 3-hydroxyacyl-CoA dehydrogenase: HADH; enoyl-CoA hydratase / 3-hydroxyacyl-CoA dehydrogenase / 3,2-trans-enoyl-CoA isomerase: EHHADH; enoyl-CoA hydratase / long-chain 3-hydroxyacyl-CoA dehydrogenase: HADHA.
24) 3-Oxohexanoyl-CoA <=> Butanoyl-CoA + Acetyl-CoA. Acetyl-CoA + Butanoyl-CoA <=> CoA + 3-Oxohexanoyl-CoA (R01177, EC 2.3.1.16, 2.3.1.9). Catalysed by acetyl-CoA C-acetyltransferase: ACAT2 (125996441), ACAT1 (126016460); acetyl-CoA acyltransferase 2: ACAA2; acetyl-CoA acyltransferase: HADHB; acetyl-CoA acyltransferase 1: ACAA1.

This pathway is Fatty acid metabolism - Suncus etruscus (white-toothed pygmy shrew).
KEGG pathway setr01212
Class: Pathway map
